manoli_sucrose (SBGlab/PROMICON): Glycolysis / Gluconeogenesis
Organism: Pseudomonas putida KT2440
12 reactions and 14 genes.
The model file names no subsystems; reactions are grouped by the subsystem or pathway that their identifiers have in BiGG, VMH, KEGG or MetaCyc, so a group may be only a fragment of its pathway.

reaction | equation | compartment | EC | gene rule | PMID
enolase | D Glycerate 2 phosphate <=> H2O + Phosphoenolpyruvate | cytosol | 4.2.1.11 | PP_1612 | -
pyruvate kinase | ADP + H + Phosphoenolpyruvate => ATP + Pyruvate | cytosol | 2.7.1.40 | PP_4301 or PP_1362 | -
phosphoenolpyruvate synthase | ATP + H2O + Pyruvate => 2 H + Phosphate + AMP + Phosphoenolpyruvate | cytosol | 2.7.9.2 | PP_2082 | -
fructose bisphosphate aldolase | D Fructose 1 6 bisphosphate <=> Glyceraldehyde 3 phosphate + Dihydroxyacetone_phosphate | cytosol | 4.1.2.13 | PP_4960 | -
triose phosphate isomerase | Dihydroxyacetone_phosphate <=> Glyceraldehyde 3 phosphate | cytosol | 5.3.1.1 | PP_4715 | -
glyceraldehyde 3 phosphate dehydrogenase | Phosphate + NAD+ + Glyceraldehyde 3 phosphate <=> H + Nicotinamide adenine dinucleotide reduced + 3 Phospho D glyceroyl phosphate | cytosol | 1.2.1.12, 1.2.1.59 | PP_1009 or PP_2149 | -
phosphoglycerate kinase | ATP + 3 Phospho D glycerate <=> ADP + 3 Phospho D glyceroyl phosphate | cytosol | 2.7.2.3 | PP_4963 | -
fructose bisphosphatase | H2O + D Fructose 1 6 bisphosphate => Phosphate + D Fructose 6 phosphate | cytosol | 3.1.3.11 | PP_5040 | -
glucose 6 phosphate isomerase | D Glucose 6 phosphate <=> D Fructose 6 phosphate | cytosol | 5.3.1.9 | PP_1808 or PP_4701 | -
glucose 1 phosphate adenylyltransferase | ATP + H + D Glucose 1 phosphate => Diphosphate + ADPglucose | cytosol | 2.7.7.27 | - | -
hexokinase D glucoseATP | ATP + D_Glucose => ADP + H + D Glucose 6 phosphate | cytosol | 2.7.1.1, 2.7.1.2 | PP_1011 | -
phosphoglycerate mutase | D Glycerate 2 phosphate <=> 3 Phospho D glycerate | cytosol | 5.4.2.1, 5.4.2.11, 5.4.2.12 | PP_5056 | -